SRR22360817_bin.20 (ParkinsonLab/Chicken_microbiome): N10-formyl-tetrahydrofolate biosynthesis
Organism: an organism or community that the file does not name
6 reactions and 3 genes.

1. 5,10-methylenetetrahydrofolate:NADP+ oxidoreductase, EC 1.5.1.5
   NADP + 5-10-Methylenetetrahydrofolate ⇌ NADPH + 5-10-Methenyltetrahydrofolate  (cytosol)
   Genes: k141_62556_6016_5174

2. 5,10-Methenyltetrahydrofolate 5-hydrolase(decyclizing), EC 3.5.4.9
   H2O + 5-10-Methenyltetrahydrofolate ⇌ H+ + 10-Formyltetrahydrofolate  (cytosol)
   Genes: k141_62556_6016_5174

3. 5,10-Methylenetetrahydrofolate:dUMP C-methyltransferase, EC 2.1.1.45
   5-10-Methylenetetrahydrofolate + dUMP → dTMP + Dihydrofolate  (cytosol)
   Genes: k141_36746_8072_8917

4. TMDSf, EC 2.1.1.45
   5-10-Methylenetetrahydrofolate + dUMP + FMNH2 ⇌ H+ + Tetrahydrofolate + dTMP + FMN  (cytosol)
   Genes: k141_36746_8072_8917

5. 5,10-Methylenetetrahydrofolate:glycine hydroxymethyltransferase, EC 2.1.2.1
   H2O + Glycine + 5-10-Methylenetetrahydrofolate ⇌ L-Serine + Tetrahydrofolate  (cytosol)
   Genes: k141_62556_5168_3954

6. 5,10-methylenetetrahydromethanopterin:glycine hydroxymethyltransferase, EC 2.1.2.1
   L-Serine + H4MPT → H2O + Glycine + 5,10-Methylenetetrahydromethanopterin  (cytosol)
   Genes: k141_62556_5168_3954 Closed in the default model.